Aminosugar metabolism in Lactobacillus paracasei subsp paracasei ATCC 25302
Subsystem of AGORA2 Lactobacillus paracasei subsp paracasei ATCC 25302, a genome-scale metabolic model of Lactobacillus paracasei subsp paracasei ATCC 25302, version 2.01. It holds 11 reactions and 12 genes.
Reactions are grouped by the subsystem they have in other AGORA2 strains.

1. N-Acetylglucosamine-6-Phosphate Deacetylase (AGDC), EC 3.5.1.25
   N-acetyl-D-glucosamine 6-phosphate(2-) + Water -> Acetate + D-Glucosamine 6-phosphate  (cytoplasm)
   Genes: 525337.3.peg.1054 or 525337.3.peg.687

2. Glucosamine-6-Phosphate Deaminase (G6PDA), EC 3.5.99.6
   D-Glucosamine 6-phosphate + Water -> D-Fructose 6-phosphate + Ammonium  (cytoplasm)
   Genes: 525337.3.peg.1689

3. Glutamine-Fructose-6-Phosphate Transaminase (GF6PTA), EC 2.6.1.16
   D-Fructose 6-phosphate + L-glutamine -> D-Glucosamine 6-phosphate + L-glutamate  (cytoplasm)
   Genes: 525337.3.432.peg

4. Hexosaminidase (AHEXASE3), EC 3.2.1.52
   N,N-diacetylchitobiose + Water <-> 2 N-acetyl-D-glucosamine  (cytoplasm)
   Genes: 525337.3.peg.1050

5. UDP-N-Acetylglucosamine Diphosphorylase (UAGDP), EC 2.7.7.23
   N-Acetyl-D-glucosamine 1-phosphate + proton + UTP -> Diphosphate + UDP-N-acetyl-alpha-D-glucosamine(2-)  (cytoplasm)
   Genes: 525337.3.1916_5_4.peg

6. UDP-N-acetylglucosamine 2-epimerase (UAG2E), EC 5.1.3.14
   UDP-N-acetyl-alpha-D-glucosamine(2-) <-> UDP-N-acetyl-D-mannosamine  (cytoplasm)
   Genes: 525337.3.peg.2196

7. beta-1,4-N-acetylmannosaminyltransferase (UACMAMAT), EC 2.4.1.187
   UDP-N-acetyl-D-mannosamine + Undecaprenyl diphospho N-acetyl-glucosamine <-> N-Acetyl-beta-D-mannosaminyl-1,4-N-acetyl-D- glucosaminyldiphosphoundecaprenol + proton + UDP  (cytoplasm)

8. UDP-N-acetyl-D-glucosamine 2-epimerase (Hydrolysis) (UAG2EMA), EC 3.2.1.183, 5.1.3.14, 5.1.3.7
   Water + UDP-N-acetyl-alpha-D-glucosamine(2-) <-> N-acetyl-D-mannosamine + proton + UDP  (cytoplasm)
   Genes: 525337.3.peg.2196

9. N-Acetyl-D-Mannosamine Kinase (AMANK), EC 2.7.1.60
   N-acetyl-D-mannosamine + ATP -> N-acetyl-D-mannosamine 6-phosphate(2-) + ADP + proton  (cytoplasm)
   Genes: 525337.3.peg.1832

10. UDP-N-Acetylglucosamine 4-Epimerase (UAG4E), EC 5.1.3.7
   UDP-N-acetyl-alpha-D-glucosamine(2-) <-> UDP-N-acetyl-D-galactosamine(2-)  (cytoplasm)
   Genes: 525337.3.peg.2191 or 525337.3.peg.2382 or 525337.3.peg.2733

11. UDP-N-acetylglucosamine 1-carboxyvinyltransferase (EC 2.5.1.7) (UAGCVT_r)
   Phosphoenolpyruvate + UDP-N-acetyl-alpha-D-glucosamine(2-) <-> hydrogenphosphate + UDP-N-acetyl-3-O-(1-carboxyvinyl)-D-glucosamine  (cytoplasm)
   Genes: 525337.3.peg.1929

Genes: 525337.3.peg.1054, 525337.3.peg.687, 525337.3.peg.1050, 525337.3.peg.1832, 525337.3.peg.1689, 525337.3.432.peg, 525337.3.peg.2196, 525337.3.peg.2191, 525337.3.peg.2382, 525337.3.peg.2733, 525337.3.peg.1929, 525337.3.1916_5_4.peg